One subsystem of 1350_or_mb1_mdr_rdr_dp_mb2_lib_bz_fix (JorgeAEP/JorgeEspejel_MasterThesis), a genome-scale metabolic model of an organism or community that the file does not name: 17 reactions and 19 genes.
The model file names no subsystems; reactions are grouped by the subsystem or pathway that their identifiers have in BiGG, VMH, KEGG or MetaCyc, so a group may be only a fragment of its pathway.

1. Oxoglutarate dehydrogenase (dihydrolipoamide S-succinyltransferase), EC 2.3.1.61
   Coenzyme A + S Succinyldihydrolipoamide -> Dihydrolipoamide + Succinyl-CoA  (cytosol)
   Genes: PHODBB_00405

2. Succinyl-CoA synthetase (ADP-forming), EC 6.2.1.5
   ATP + Coenzyme A + Succinate <-> ADP + Phosphate + Succinyl-CoA  (cytosol)
   Genes: PHODBB_01300 and PHODBB_01301

3. FRD, EC 1.3.5.1
   Flavin adenine dinucleotide reduced + Fumarate -> Flavin adenine dinucleotide oxidized + Succinate  (cytosol)
   Genes: PHODBB_03311 and PHODBB_03312 and PHODBB_03313 and PHODBB_03314

4. Fumarate reductase, EC 1.3.99.1
   2-Demethylmenaquinol 8 + Fumarate -> 2-Demethylmenaquinone 8 + Succinate  (cytosol)
   Genes: (PHODBB_03312 and PHODBB_03313 and PHODBB_03314) or (PHODBB_01537 and PHODBB_03312 and PHODBB_03313 and PHODBB_03314) or (PHODBB_03311 and PHODBB_03312 and PHODBB_03313 and PHODBB_03314)

5. Fumarase, EC 4.2.1.2
   Fumarate + H2O <-> L-Malate  (cytosol)
   Genes: PHODBB_01110

6. Malate dehydrogenase, EC 1.1.1.299, 1.1.1.37
   L-Malate + Nicotinamide adenine dinucleotide <-> H+ + Nicotinamide adenine dinucleotide - reduced + Oxaloacetate  (cytosol)
   Genes: PHODBB_01320 or PHODBB_01704

7. Citrate synthase, EC 2.3.3.1, 2.3.3.16, 2.3.3.3
   Acetyl-CoA + H2O + Oxaloacetate -> Citrate + Coenzyme A + H+  (cytosol)
   Genes: PHODBB_01050

8. Aconitate hydratase, EC 4.2.1.3
   Citrate <-> Isocitrate  (cytosol)
   Genes: PHODBB_00430

9. Isocitrate dehydrogenase (NADP), EC 1.1.1.42
   Isocitrate + Nicotinamide adenine dinucleotide phosphate <-> 2-Oxoglutarate + CO2 + Nicotinamide adenine dinucleotide phosphate - reduced  (cytosol)
   Genes: PHODBB_01268

10. 2-Oxogluterate dehydrogenase, EC 1.2.1.52, 1.2.4.2, 1.8.1.4, 2.3.1.61
   2-Oxoglutarate + Coenzyme A + Nicotinamide adenine dinucleotide -> CO2 + Nicotinamide adenine dinucleotide - reduced + Succinyl-CoA  (cytosol)
   Genes: PHODBB_01915

11. MNXR84838
   2-Oxoglutarate + Coenzyme A + 2 Oxidized ferredoxin -> CO2 + 2 Reduced ferredoxin + H+ + Succinyl-CoA  (cytosol)
   Genes: PHODBB_00935

12. 2 oxoglutarate decarboxylase, EC 4.1.1.71
   2-Oxoglutarate + H+ -> CO2 + Succinic semialdehyde  (cytosol)
   Genes: PHODBB_00935 or PHODBB_02922

13. Citrate lyase, EC 4.1.3.6
   Citrate -> Acetate + Oxaloacetate  (cytosol)
   Genes: PHODBB_00587

14. Malate dehydrogenase (ubiquinone 8 as acceptor)
   L-Malate + Ubiquinone-8 -> Oxaloacetate + Ubiquinol-8  (cytosol)
   Genes: PHODBB_03072

15. Malate dehydrogenase (menaquinone 8 as acceptor)
   L-Malate + Menaquinone 8 -> Menaquinol 8 + Oxaloacetate  (cytosol)
   Genes: PHODBB_03072

16. Fumarate reductase
   Fumarate + Menaquinol 8 -> Menaquinone 8 + Succinate  (cytosol)
   Genes: (PHODBB_03312 and PHODBB_03313 and PHODBB_03314) or (PHODBB_01537 and PHODBB_03312 and PHODBB_03313 and PHODBB_03314) or (PHODBB_03311 and PHODBB_03312 and PHODBB_03313 and PHODBB_03314)

17. Succinate dehydrogenase, EC 1.3.5.1
   Flavin adenine dinucleotide reduced + Fumarate -> Flavin adenine dinucleotide oxidized + Succinate  (cytosol)
   Genes: PHODBB_01537 or (PHODBB_03311 and PHODBB_03312 and PHODBB_03313 and PHODBB_03314)

Genes: PHODBB_00430, PHODBB_01915, PHODBB_00405, PHODBB_00587, PHODBB_01050, PHODBB_03311, PHODBB_03312, PHODBB_03313, PHODBB_03314, PHODBB_01537, PHODBB_01110, PHODBB_01268, PHODBB_00935, PHODBB_01320, PHODBB_01704, PHODBB_03072, PHODBB_02922, PHODBB_01300, PHODBB_01301

Subsystem: Citric Acid Cycle